Valine, leucine, and isoleucine metabolism in Clostridium botulinum E3 str Alaska E43
Subsystem of AGORA2 Clostridium botulinum E3 str Alaska E43, a genome-scale metabolic model of Clostridium botulinum E3 str Alaska E43, version 2.01. It holds 28 reactions and 28 genes.

1. acyl-CoA dehydrogenase (Isobutiryl-CoA), EC 1.3.8.1
   2 isobutyryl-CoA(4-) + O2 -> 2 2-Methylprop-2-enoyl-CoA + 2 H2O  (cytosol)
   Genes: CLH_RS06355 or CLH_RS08765 or CLH_RS01740
   MetaNetX MNXR428

2. dihydroxy-acid dehydratase (2,3-dihydroxy-3-methylbutanoate), EC 4.2.1.9
   (R)-2,3-Dihydroxy-3-methylbutanoate -> 3-methyl-2-oxobutanoate + H2O  (cytosol)
   Genes: 508767.5.272.peg
   MetaNetX MNXR68691

3. 3-methyl-2-oxobutanoate synthase, EC 2.3.3.13, 4.1.3.12
   3-Carboxy-3-hydroxy-4-methylpentanoate + CoA + H+ <-> 3-methyl-2-oxobutanoate + Acetyl-CoA + H2O  (cytosol)
   Genes: 508767.5.1200.peg
   MetaNetX MNXR3135

4. Valine Transaminase, EC 2.6.1.42, 2.6.1.6
   2-Oxoglutarate + L-valine <-> 3-methyl-2-oxobutanoate + L-glutamate  (cytosol)
   Genes: 508767.5.689_18.peg or 508767.5.950_18.peg
   KEGG R01214; MetaNetX MNXR96230

5. Isoleucine Transaminase, EC 2.6.1.42
   2-Oxoglutarate + L-isoleucine <-> 3-methyl-2-oxopentanoate + L-glutamate  (cytosol)
   Genes: 508767.5.689_18.peg or 508767.5.950_18.peg
   Rhea 24804; KEGG R02199; MetaNetX MNXR96228

6. 2-oxoisovalerate dehydrogenase (acylating; 3-methyl-2-oxopentanoate), EC 1.2.1.25
   3-methyl-2-oxopentanoate + CoA + NAD+ -> 2-methylbutanoyl-CoA(4-) + CO2 + NADH  (cytosol)
   MetaNetX MNXR79602

7. (S)-2-methylbutanoyl-CoA:oxygen 2,3-oxidoreductase, EC 1.3.8.1
   2 2-methylbutanoyl-CoA(4-) + O2 -> 2 2-methylcrotonoyl-CoA(4-) + 2 H2O  (cytosol)
   Genes: CLH_RS06355 or CLH_RS01740 or CLH_RS08765
   MetaNetX MNXR79601

8. Leucine Transaminase, EC 2.6.1.42, 2.6.1.6, 2.6.1.67
   2-Oxoglutarate + L-leucine <-> 4-methyl-2-oxopentanoate + L-glutamate  (cytosol)
   Genes: 508767.5.689_18.peg or 508767.5.950_18.peg
   Rhea 18324; KEGG R01090; MetaNetX MNXR96229

9. 2-oxoisovalerate dehydrogenase (acylating; 4-methyl-2-oxopentaoate), EC 1.2.1.25
   4-methyl-2-oxopentanoate + CoA + NAD+ <-> CO2 + Isovaleryl-CoA + NADH  (cytosol)
   MetaNetX MNXR3955

10. (2R,3S)-3-methylmalate:NAD+ oxidoreductase
   D-erythro-3-Methylmalate + NAD+ -> 2-Oxobutanoate + CO2 + NADH  (cytosol)
   Genes: 508767.5.271.peg

11. (S)-2-Aceto-2-hydroxybutanoate pyruvate-lyase (carboxylating), EC 2.2.1.6
   2-Oxobutanoate + Hydroxy ethyl Thiamin diphosphate <-> (S)-2-Aceto-2-hydroxybutanoate + Thiamine diphosphate  (cytosol)
   Genes: 508767.5.268_7.peg or 508767.5.273_6.peg or 508767.5.2935_6.peg or 508767.5.620_7.peg or 508767.5.621_6.peg
   MetaNetX MNXR79679

12. (S)-2-Aceto-2-hydroxybutanoate isomerase, EC 1.1.1.86, 5.4.99.3
   (S)-2-Aceto-2-hydroxybutanoate <-> (R)-3-Hydroxy-3-methyl-2-oxopentanoate  (cytosol)
   Genes: (WP_003368863.1 or CLH_RS01490) or (WP_003368863.1 or CLH_RS01490)
   MetaNetX MNXR76597

13. (R)-2,3-Dihydroxy-3-methylpentanoate:NADP+ oxidoreductase, EC 1.1.1.86
   (R)-2,3-Dihydroxy-3-methylpentanoate + NADP+ <-> (R)-3-Hydroxy-3-methyl-2-oxopentanoate + H+ + NADPH  (cytosol)
   Genes: (CLH_RS01490 or WP_003368863.1) or (WP_003368863.1 or CLH_RS01490)
   MetaNetX MNXR83171

14. ketol-acid reductoisomerase (2-Acetolactate), EC 1.1.1.86
   (S)-2-Aceto-2-hydroxybutanoate + H+ + NADPH <-> (R)-2,3-Dihydroxy-3-methylpentanoate + NADP+  (cytosol)
   Genes: 508767.5.274.peg

15. Dihydroxy-acid dehydratase (2,3-dihydroxy-3-methylpentanoate), EC 4.2.1.9
   (R)-2,3-Dihydroxy-3-methylpentanoate -> 3-methyl-2-oxopentanoate + H2O  (cytosol)
   Genes: 508767.5.272.peg
   MetaNetX MNXR79704

16. pyruvatethiamin diphosphate acetaldehydetransferase, EC 2.2.1.6
   H+ + Pyruvate + Thiamine diphosphate -> CO2 + Hydroxy ethyl Thiamin diphosphate  (cytosol)
   Genes: ((CLH_RS03320 or CLH_RS01460 or WP_012450243.1) and (CLH_RS01485 or CLH_RS14565 or CLH_RS03325)) or WP_012451312.1
   MetaNetX MNXR73600

17. 2-Acetolactate pyruvate-lyase (carboxylating), EC 2.2.1.6
   (S)-2-Acetolactate + Thiamine diphosphate <-> Hydroxy ethyl Thiamin diphosphate + Pyruvate  (cytosol)
   Genes: 508767.5.268_7.peg or 508767.5.273_6.peg or 508767.5.2935_6.peg or 508767.5.620_7.peg or 508767.5.621_6.peg
   MetaNetX MNXR70454

18. acetolactate synthase, EC 2.2.1.6
   H+ + 2 Pyruvate -> (S)-2-Acetolactate + CO2  (cytosol)
   Genes: WP_012451312.1
   MetaNetX MNXR68259

19. (S)-2-Acetolactate isomerase, EC 5.4.99.3, 1.1.1.86
   (S)-2-Acetolactate <-> 2-Oxo-3-hydroxyisovalerate  (cytosol)
   Genes: 508767.5.274.peg
   MetaNetX MNXR74397

20. ketol-acid reductoisomerase (2,3-dihydroxy-3-methylbutanoate), EC 1.1.1.86
   (R)-2,3-Dihydroxy-3-methylbutanoate + NADP+ <-> 2-Oxo-3-hydroxyisovalerate + H+ + NADPH  (cytosol)
   Genes: 508767.5.274.peg
   MetaNetX MNXR74267

21. ketol-acid reductoisomerase (2,3-dihydroxy-3-methylbutanoate), EC 1.1.1.86
   (R)-2,3-Dihydroxy-3-methylbutanoate + NADP+ <-> (S)-2-Acetolactate + H+ + NADPH  (cytosol)
   Genes: 508767.5.274.peg
   MetaNetX MNXR69294

22. 3-isopropylmalate dehydrogenase (EC 1.1.1.85)
   3-Carboxy-2-hydroxy-4-methylpentanoate + NAD+ <-> 3-Carboxy-4-methyl-2-oxopentanoate + H+ + NADH  (cytosol)
   Genes: 508767.5.271.peg
   MetaNetX MNXR3132

23. 2-Oxo-4-methyl-3-carboxypentanoate decarboxylation, EC 1.1.1.85
   3-Carboxy-4-methyl-2-oxopentanoate + H+ -> 4-methyl-2-oxopentanoate + CO2  (cytosol)
   MetaNetX MNXR3962

24. 3-isopropylmalate dehydratase, EC 4.2.1.33
   3-Carboxy-2-hydroxy-4-methylpentanoate <-> 2-Isopropylmaleate + H2O  (cytosol)
   Genes: 508767.5.270_16.peg
   MetaNetX MNXR3134

25. 2-isopropylmalate hydratase, EC 4.2.1.33
   2-Isopropylmaleate + H2O <-> 3-Carboxy-3-hydroxy-4-methylpentanoate  (cytosol)
   Genes: 508767.5.270_16.peg
   MetaNetX MNXR3133

26. 2-Methylacetyl-CoA thiolase, EC 2.3.1.16
   2-methylacetoacetyl-CoA(4-) + CoA -> Acetyl-CoA + Propanoyl-CoA  (cytosol)
   Genes: CLH_RS02325
   MetaNetX MNXR342

27. methylmalonate-semialdehyde dehydrogenase (propanol), EC 1.2.1.27
   CoA + NAD+ + Propanal -> H+ + NADH + Propanoyl-CoA  (cytosol)
   Genes: CLH_RS08920
   MetaNetX MNXR3606

28. 3-oxoacid CoA-transferase (Succinyl-CoA: acetoacetate), EC 2.8.3.5
   Acetoacetate + Succinyl-CoA <-> Acetoacetyl-CoA + Succinate  (cytosol)
   Genes: CLH_RS09260 and CLH_RS09265
   MetaNetX MNXR3946

Genes: CLH_RS01490, WP_003368863.1, 508767.5.1200.peg, 508767.5.268_7.peg, 508767.5.273_6.peg, 508767.5.2935_6.peg, 508767.5.620_7.peg, 508767.5.621_6.peg, WP_012451312.1, CLH_RS03320, CLH_RS01460, WP_012450243.1, CLH_RS01485, CLH_RS14565, CLH_RS03325, CLH_RS06355, CLH_RS01740, CLH_RS08765, 508767.5.274.peg, 508767.5.272.peg, 508767.5.689_18.peg, 508767.5.950_18.peg, 508767.5.271.peg, 508767.5.270_16.peg, CLH_RS02325, CLH_RS08920, CLH_RS09260, CLH_RS09265